Purine metabolism in Staphylococcus equorum
Subsystem of KBase model GCF_001432245.1, a genome-scale metabolic model of Staphylococcus equorum. It holds 55 reactions and 47 genes.
The model file names no subsystems; reactions are grouped by the subsystem or pathway that their identifiers have in BiGG, VMH, KEGG or MetaCyc, so a group may be only a fragment of its pathway.

1. ATP:AMP phosphotransferase (rxn00097_c0), EC 2.7.4.3
   ATP + AMP + H+ <=> 2 ADP  (cytosol)
   Genes: SE1039_RS09645

2. 1-(5-Phospho-D-ribosyl)-5-amino-4-imidazolecarboxylate carboxy-lyase (rxn02938_c0), EC 4.1.1.21
   H+ + 5'-Phosphoribosyl-4-carboxy-5-aminoimidazole => CO2 + AIR  (cytosol)
   Genes: (SE1039_RS04130 and SE1039_RS04125) or SE1039_RS04130 or SE1039_RS04125

3. 2-(Formamido)-N1-(5-phosphoribosyl)acetamidine cyclo-ligase (ADP-forming) (rxn02937_c0), EC 6.3.3.1
   ATP + 5'-Phosphoribosylformylglycinamidine <=> ADP + Phosphate + H+ + AIR  (cytosol)
   Genes: SE1039_RS04160

4. 2'-Deoxyguanosine 5'-triphosphate:oxydized-thioredoxin 2'-oxidoreductase (rxn05234_c0), EC 1.17.4.2
   GTP + trdrd => H2O + dGTP + trdox  (cytosol)
   Genes: SE1039_RS12275

5. ATP:dGDP phosphotransferase (rxn01353_c0), EC 2.7.4.6
   ATP + dGDP <=> ADP + dGTP  (cytosol)
   Genes: SE1039_RS06520

6. rxn04457 (rxn04457_c0)
   5-Hydroxy-2-oxo-4-ureido-2,5-dihydro-1H-imidazole-5-carboxylate => CO2 + (R)-Allantoin  (cytosol)

7. ATP:deoxyguanosine 5'-phosphotransferase (rxn01444_c0), EC 2.7.1.113
   ATP + Deoxyguanosine <=> ADP + H+ + dGMP  (cytosol)
   Genes: SE1039_RS01985 and SE1039_RS01990

8. ATP:(d)GMP phosphotransferase (rxn01509_c0), EC 2.7.4.12, 2.7.4.8
   ATP + H+ + dGMP <=> ADP + dGDP  (cytosol)
   Genes: SE1039_RS04755

9. Adenosine ribohydrolase (rxn00927_c0), EC 3.2.2.1, 3.2.2.7, 3.2.2.8
   H2O + Adenosine <=> D-Ribose + Adenine  (cytosol)
   Genes: SE1039_RS11470 and SE1039_RS04085

10. Xanthosine ribohydrolase (rxn01545_c0), EC 3.2.2.1, 3.2.2.8
   H2O + Xanthosine <=> D-Ribose + XAN  (cytosol)
   Genes: SE1039_RS11470 and SE1039_RS04085

11. Inosine ribohydrolase (rxn01299_c0), EC 3.2.2.1, 3.2.2.2, 3.2.2.8
   H2O + Inosine <=> D-Ribose + HYXN  (cytosol)
   Genes: SE1039_RS11470 and SE1039_RS04085

12. Guanosine ribohydrolase (rxn01226_c0), EC 3.2.2.1, 3.2.2.8
   H2O + Guanosine <=> D-Ribose + Guanine  (cytosol)
   Genes: SE1039_RS11470 and SE1039_RS04085

13. guanosine:phosphate alpha-D-ribosyltransferase (rxn01548_c0), EC 2.4.2.1, 2.4.2.15
   Phosphate + Guanosine <=> Guanine + Ribose 1-phosphate  (cytosol)
   Genes: SE1039_RS09290

14. GMP:diphosphate 5-phospho-alpha-D-ribosyltransferase (rxn00915_c0), EC 2.4.2.22, 2.4.2.7, 2.4.2.8
   PRPP + Guanine => PPi + H+ + GMP  (cytosol)
   Genes: SE1039_RS01325

15. inosine-5'-phosphate:NADP+ oxidoreductase (aminating) (rxn00837_c0), EC 1.6.6.8, 1.7.1.7
   NADPH + 2 H+ + GMP => NADP + NH3 + IMP  (cytosol)
   Genes: SE1039_RS05765

16. IMP:L-aspartate ligase (GDP-forming) (rxn00838_c0), EC 6.3.4.4
   GTP + L-Aspartate + IMP => Phosphate + GDP + 2 H+ + Adenylosuccinate  (cytosol)
   Genes: SE1039_RS13430

17. N6-(1,2-dicarboxyethyl)AMP AMP-lyase (fumarate-forming) (rxn00800_c0), EC 4.3.2.2
   Adenylosuccinate <=> AMP + Fumarate  (cytosol)
   Genes: SE1039_RS08620

18. 1-(5'-Phosphoribosyl)-5-amino-4-(N-succinocarboxamide)-imidazole AMP-lyase (rxn03136_c0), EC 4.3.2.2
   SAICAR <=> H+ + Fumarate + AICAR  (cytosol)
   Genes: SE1039_RS08620

19. 10-Formyltetrahydrofolate:5'-phosphoribosyl-5-amino-4-imidazolecarboxamide formyltransferase (rxn03137_c0), EC 2.1.2.3
   10-Formyltetrahydrofolate + AICAR <=> Tetrahydrofolate + FAICAR  (cytosol)
   Genes: SE1039_RS04170

20. 10-Formyltetrahydrofolate:5'-phosphoribosylglycinamide formyltransferase (rxn03004_c0), EC 2.1.2.2
   10-Formyltetrahydrofolate + GAR <=> H+ + Tetrahydrofolate + N-Formyl-GAR  (cytosol)
   Genes: SE1039_RS04165

21. 5'-Phosphoribosylformylglycinamide:L-glutamine amido-ligase (ADP-forming) (rxn03084_c0), EC 6.3.5.3
   H2O + ATP + L-Glutamine + N-Formyl-GAR => ADP + Phosphate + L-Glutamate + H+ + 5'-Phosphoribosylformylglycinamidine  (cytosol)
   Genes: SE1039_RS04145 and SE1039_RS04150 and SE1039_RS04140

22. IMP 1,2-hydrolase (decyclizing) (rxn00832_c0), EC 2.1.2.3, 3.5.4.10
   H2O + IMP <=> FAICAR  (cytosol)
   Genes: SE1039_RS04170

23. IMP:NAD+ oxidoreductase (rxn00834_c0), EC 1.1.1.205
   H2O + NAD + IMP <=> NADH + H+ + XMP  (cytosol)
   Genes: SE1039_RS00890

24. Xanthosine-5'-phosphate:L-glutamine amido-ligase (AMP-forming) (rxn00917_c0), EC 6.3.5.2
   H2O + ATP + L-Glutamine + XMP => PPi + AMP + L-Glutamate + 3 H+ + GMP  (cytosol)

25. ATP:GMP phosphotransferase (rxn00239_c0), EC 2.7.4.8
   ATP + H+ + GMP <=> ADP + GDP  (cytosol)
   Genes: SE1039_RS04755

26. Deoxyguanosine:orthophosphate ribosyltransferase (rxn01446_c0), EC 2.4.2.1, 2.4.2.4
   Phosphate + Deoxyguanosine <=> Guanine + deoxyribose-1-phosphate  (cytosol)
   Genes: SE1039_RS09290

27. Deoxyadenosine:orthophosphate ribosyltransferase (rxn01859_c0), EC 2.4.2.1
   Phosphate + Deoxyadenosine <=> Adenine + deoxyribose-1-phosphate  (cytosol)
   Genes: SE1039_RS09290

28. AMP:diphosphate phospho-D-ribosyltransferase (rxn00139_c0), EC 2.4.2.7, 2.4.2.8
   PRPP + Adenine => PPi + AMP + H+  (cytosol)
   Genes: SE1039_RS07285

29. Adenosine:phosphate alpha-D-ribosyltransferase (rxn01138_c0), EC 2.4.2.1
   Phosphate + Adenosine <=> Adenine + Ribose 1-phosphate  (cytosol)
   Genes: SE1039_RS09290

30. inosine:phosphate alpha-D-ribosyltransferase (rxn01358_c0), EC 2.4.2.1, 2.4.2.15
   Phosphate + Inosine <=> HYXN + Ribose 1-phosphate  (cytosol)
   Genes: SE1039_RS09290

31. IMP:diphosphate phospho-D-ribosyltransferase (rxn00836_c0), EC 2.4.2.8
   PRPP + HYXN => PPi + H+ + IMP  (cytosol)
   Genes: SE1039_RS01325

32. Deoxyinosine:orthophosphate ribosyltransferase (rxn01985_c0), EC 2.4.2.1, 2.4.2.4
   Phosphate + Deoxyinosine <=> HYXN + deoxyribose-1-phosphate  (cytosol)
   Genes: SE1039_RS09290

33. Xanthosine:orthophosphate ribosyltransferase (rxn01649_c0), EC 2.4.2.-, 2.4.2.1
   Phosphate + Xanthosine <=> XAN + Ribose 1-phosphate  (cytosol)
   Genes: SE1039_RS09290

34. XMP:pyrophosphate phosphoribosyltransferase (rxn01544_c0), EC 2.4.2.22, 2.4.2.8
   PRPP + XAN => PPi + H+ + XMP  (cytosol)
   Genes: SE1039_RS01325 or SE1039_RS00880

35. 5-phosphoribosylamine:diphosphate phospho-alpha-D-ribosyltransferase (glutamate-amidating) (rxn00790_c0), EC 2.4.2.14
   H2O + L-Glutamine + PRPP => PPi + L-Glutamate + H+ + 5-Phosphoribosylamine  (cytosol)
   Genes: SE1039_RS04155

36. 5-Phospho-D-ribosylamine:glycine ligase (ADP-forming) (rxn02895_c0), EC 6.3.4.13
   ATP + Glycine + 5-Phosphoribosylamine => ADP + Phosphate + H+ + GAR  (cytosol)
   Genes: SE1039_RS04175

37. ATP:GDP phosphotransferase (rxn00237_c0), EC 2.7.4.6
   ATP + GDP <=> ADP + GTP  (cytosol)
   Genes: SE1039_RS06520

38. 1-(5-Phosphoribosyl)-5-amino-4-carboxyimidazole:L-aspartate ligase (ADP-forming) (rxn03147_c0), EC 6.3.2.6
   ATP + L-Aspartate + 5'-Phosphoribosyl-4-carboxy-5-aminoimidazole => ADP + Phosphate + H+ + SAICAR  (cytosol)
   Genes: SE1039_RS04135

39. ATP:IDP phosphotransferase (rxn00515_c0), EC 2.7.4.6
   ATP + IDP <=> ADP + ITP  (cytosol)
   Genes: SE1039_RS06520

40. ADPribose ribophosphohydrolase (rxn00775_c0), EC 3.6.1.-, 3.6.1.13, 3.6.1.21
   H2O + ADPribose => AMP + 2 H+ + ribose-5-phosphate  (cytosol)
   Genes: SE1039_RS06640

41. ATP:deoxyadenosine 5'-phosphotransferase (rxn01508_c0), EC 2.7.1.76
   ATP + Deoxyadenosine <=> ADP + H+ + dAMP  (cytosol)
   Genes: SE1039_RS01985 and SE1039_RS01990

42. ATP:dAMP phosphotransferase (rxn01127_c0), EC 2.7.4.11, 2.7.4.3
   ATP + H+ + dAMP <=> ADP + dADP  (cytosol)
   Genes: SE1039_RS09645

43. ATP:dADP phosphotransferase (rxn00839_c0), EC 2.7.4.6
   ATP + dADP <=> ADP + dATP  (cytosol)
   Genes: SE1039_RS06520

44. 2'-Deoxyadenosine 5'-diphosphate:oxidized-thioredoxin 2'-oxidoreductase (rxn05231_c0), EC 1.17.4.1
   ADP + trdrd => H2O + dADP + trdox  (cytosol)
   Genes: SE1039_RS02825 and SE1039_RS02820 and SE1039_RS02830

45. ATP:sulfate adenylyltransferase (rxn00379_c0), EC 2.7.7.4
   ATP + Sulfate <=> PPi + APS  (cytosol)
   Genes: SE1039_RS00435

46. ATP:adenylylsulfate 3'-phosphotransferase (rxn00361_c0), EC 2.7.1.25
   ATP + APS <=> ADP + 3-phosphoadenylylsulfate + H+  (cytosol)
   Genes: SE1039_RS00440

47. ATP:GTP 3'-diphosphotransferase (rxn00303_c0), EC 2.7.6.5
   ATP + GTP <=> AMP + 2 H+ + Guanosine 5'-triphosphate,3'-diphosphate  (cytosol)
   Genes: SE1039_RS07280 or (SE1039_RS03805 and SE1039_RS10970 and SE1039_RS01910)

48. ATP diphosphate-lyase (cyclizing; 3',5'-cyclic-AMP-forming) (rxn00065_c0), EC 4.6.1.1
   ATP => PPi + H+ + cAMP  (cytosol)
   Genes: SE1039_RS03795 or SE1039_RS03795

49. Urea amidohydrolase (rxn00101_c0), EC 3.5.1.5
   H2O + 2 H+ + Urea => CO2 + 2 NH3  (cytosol)
   Genes: (SE1039_RS11570 and SE1039_RS11565 and SE1039_RS11560) or (SE1039_RS11580 and SE1039_RS11575 and SE1039_RS11590 and SE1039_RS11585)

50. 2',3'-Cyclic AMP 3'-nucleotidohydrolase (rxn02521_c0), EC 3.1.4.16
   H2O + 2',3'-Cyclic AMP => H+ + 3'-AMP  (cytosol)
   Genes: SE1039_RS03895

51. 2',3'-Cyclic GMP 3'-nucleotidohydrolase (rxn03483_c0), EC 3.1.4.16
   H2O + 2',3'-Cyclic GMP => H+ + Gp  (cytosol)
   Genes: SE1039_RS03895

52. 2'-Deoxyguanosine 5'-diphosphate:oxidized-thioredoxin 2'-oxidoreductase (rxn05233_c0), EC 1.17.4.1
   GDP + trdrd => H2O + dGDP + trdox  (cytosol)
   Genes: SE1039_RS02825 and SE1039_RS02820 and SE1039_RS02830

53. Deoxyadenosine aminohydrolase (rxn01858_c0), EC 3.5.4.4
   H2O + H+ + Deoxyadenosine => NH3 + Deoxyinosine  (cytosol)
   Genes: SE1039_RS00450

54. Adenosine aminohydrolase (rxn01137_c0), EC 3.5.4.4
   H2O + H+ + Adenosine => NH3 + Inosine  (cytosol)
   Genes: SE1039_RS00450

55. 2'-Deoxyadenosine 5'-triphosphate:oxydized-thioredoxin 2'-oxidoreductase (rxn05232_c0), EC 1.17.4.2
   ATP + trdrd => H2O + dATP + trdox  (cytosol)
   Genes: SE1039_RS12275